Edwardsiella_ictaluri_Metacyc (JunGeng/Microbiota-D3): myo-inositol degradation I
Organism: Edwardsiella ictaluri
6 reactions and 7 genes.

1. myo-inositol 2-dehydrogenase, EC 1.1.1.18
   myo-inositol + NAD+ <-> scyllo-inosose + NADH + H+  (system)
   Genes: iolG or DB741_RS09680
   Evidence: PMID 20133360

2. scyllo-inosose dehydratase;myo-inosose-2 dehydratase, EC 4.2.1.44
   scyllo-inosose -> 3D-(3,5/4)-trihydroxycyclohexane-1,2-dione + H2O  (system)
   Genes: iolE
   Evidence: PMID 20133360

3. 3D-(3,5/4)-trihydroxycyclohexane-1,2-dione hydrolase, EC 3.7.1.22
   3D-(3,5/4)-trihydroxycyclohexane-1,2-dione + H2O -> 5-deoxy-D-glucuronate + H+  (system)
   Genes: iolD
   Evidence: PMID 18310071

4. 5-deoxy-D-glucuronate isomerase, EC 5.3.1.30
   5-deoxy-D-glucuronate <-> 5-dehydro-2-deoxy-D-gluconate  (system)
   Genes: iolB

5. 5-dehydro-2-deoxy-D-gluconate kinase;5-dehydro-2-deoxygluconokinase, EC 2.7.1.92
   ATP + 5-dehydro-2-deoxy-D-gluconate -> ADP + 5-dehydro-2-deoxy-D-gluconate 6-phosphate + H+  (system)
   Genes: DB741_RS09675

6. 2-deoxy-5-keto-D-gluconate 6-phosphate aldolase;5-dehydro-2-deoxyphosphogluconate aldolase, EC 4.1.2.29
   5-dehydro-2-deoxy-D-gluconate 6-phosphate -> glycerone phosphate + 3-oxopropanoate  (system)
   Genes: DB741_RS08045